RA11 (SystemsBioinformatics/pub-data): biotin-carboxyl carrier protein assembly
Organism: Pseudomonas putida KT2440
3 reactions and 4 genes.

- ATP + 3-methylcrotonoyl-CoA-carboxylase-lysine + biotin → AMP + BCCP-biotin-L-lysine + diphosphate + H+ in the system. biotin-[acetyl-CoA-carboxylase] ligase;biotin--[acetyl-CoA carboxylase] synthetase (EC 6.3.4.15), encoded by PP_0437.
- acetyl-CoA + a [BCCP dimer]-N6-carboxybiotinyl-L-lysine → malonyl-CoA + a [BCCP dimer]-N6-biotinyl-L-lysine in the system. acetyl/propionyl-coa carboxylase alpha chain;acetyl-CoA carboxylase;acetyl CoA carboxytransferase;acetyl-CoA carboxyltransferase;Biotin carboxylase;acetyl-CoA carboxytransferase, encoded by PP_1607 or PP_1996.
- ATP + hydrogencarbonate + a [BCCP dimer]-N6-biotinyl-L-lysine → ADP + H+ + phosphate + a [BCCP dimer]-N6-carboxybiotinyl-L-lysine in the system. biotin carboxylase;Biotin carboxylase (EC 6.3.4.14), encoded by PP_0558.